One subsystem of The Consensus Genome-Scale Metabolic Model of Yeast (laksherthanlife/model-frederick), a genome-scale metabolic model of Saccharomyces cerevisiae S288C: 88 reactions and 21 genes.

reaction | equation | compartment | EC | gene rule | PMID
IPS phospholipase C | H2O + mannosylinositol phosphorylceramide A (C24) → ceramide-1 (C24) + mannose-1D-myo-inositol 1-phosphate | endoplasmic reticulum | 3.1.4.- | ISC1 | 11006294, 18296751
ceramide-1 hydroxylase (24C) | ceramide-1 (C24) + H+ + NADPH + oxygen → ceramide-2 (C24) + H2O + NADP(+) | endoplasmic reticulum | 1.-.-.- | SUR2 | 18296751, 9368039
ceramide-3 synthase (24C) | ceramide-2 (C24) + H+ + NADPH + oxygen → ceramide-3 (C24) + H2O + NADP(+) | endoplasmic reticulum | 1.-.-.- | SCS7 | 18296751, 9368039
ceramide-4 synthase (24C) | ceramide-3 (C24) + H+ + NADPH + oxygen → ceramide-4 (C24) + H2O + NADP(+) | endoplasmic reticulum | 1.-.-.- | SCS7 | 18296751, 9368039
dihydroceramidase | ceramide-2 (C24) + H2O → lignoceric acid + phytosphingosine | endoplasmic reticulum | 3.5.1.- | YDC1 | 10900202, 18296751
dihydroceramidase | lignoceric acid + sphinganine ⇌ ceramide-1 (C24) + H2O | endoplasmic reticulum | 3.5.1.- | YDC1 | 10900202, 18296751
ceramide-1 hydroxylase (24C) | ceramide-1 (C24) + H+ + NADPH + oxygen → ceramide-2' (C24) + H2O + NADP(+) | endoplasmic reticulum | 1.-.-.- | SCS7 | 18296751, 9368039
phytoceramidase | lignoceric acid + phytosphingosine → ceramide-2 (C24) + H2O | endoplasmic reticulum | 3.5.1.- | YPC1 | 10702247, 18296751
ceramide-2 synthase (24C) | phytosphingosine + tetracosanoyl-CoA → ceramide-2 (C24) + CoA + H+ | endoplasmic reticulum | 2.3.1.24 | LAC1 and LAG1 and LIP1 | 11387200, 15692566, 18296751
ceramide-2 synthase (26C) | hexacosanoyl-CoA + phytosphingosine → ceramide-2 (C26) + CoA + H+ | endoplasmic reticulum | 2.3.1.24 | LAC1 and LAG1 and LIP1 | 11387200, 15692566, 18296751
ceramide-3 synthase (26C) | ceramide-2 (C26) + H+ + NADPH + oxygen → ceramide-3 (C26) + H2O + NADP(+) | endoplasmic reticulum | 1.-.-.- | SCS7 | 18296751, 9368039
ceramide-4 synthase (26C) | ceramide-3 (C26) + H+ + NADPH + oxygen → ceramide-4 (C26) + H2O + NADP(+) | endoplasmic reticulum | 1.-.-.- | SCS7 | 18296751, 9368039
dihydroceramidase | ceramide-2 (C26) + H2O → cerotic acid + phytosphingosine | endoplasmic reticulum | 3.5.1.- | YDC1 | 10900202, 18296751
dihydroceramidase | cerotic acid + sphinganine ⇌ ceramide-1 (C26) + H2O | endoplasmic reticulum | 3.5.1.- | YDC1 | 10900202, 18296751
ceramide-1 hydroxylase (26C) | ceramide-1 (C26) + H+ + NADPH + oxygen → ceramide-2 (C26) + H2O + NADP(+) | endoplasmic reticulum | 1.-.-.- | SUR2 | 18296751, 9368039
ceramide-1 hydroxylase (26C) | ceramide-1 (C26) + H+ + NADPH + oxygen → ceramide-2' (C26) + H2O + NADP(+) | endoplasmic reticulum | 1.-.-.- | SCS7 | 18296751, 9368039
sphingolipid long chain base kinase (phytosphingosine) | ATP + phytosphingosine → ADP + H+ + phytosphingosine 1-phosphate | endoplasmic reticulum | 2.7.1.91 | LCB5 or LCB4 | 18296751, 9677363
Phytosphingosine phosphate lyase | phytosphingosine 1-phosphate → 2-hydroxyhexadecanal + O-phosphoethanolamine | endoplasmic reticulum | 4.1.2.27 | DPL1 | 18296751, 9334171
sphingoid base-phosphate phosphatase (phytosphingosine 1-phosphate) | H2O + phytosphingosine 1-phosphate → phosphate + phytosphingosine | endoplasmic reticulum | 3.1.3.- | LCB3 or YSR3 | 18296751, 9353337, 9419344
IPS phospholipase C | H2O + mannosylinositol phosphorylceramide A (C26) → ceramide-1 (C26) + mannose-1D-myo-inositol 1-phosphate | endoplasmic reticulum | 3.1.4.- | ISC1 | 11006294, 18296751
IPS phospholipase C | H2O + mannosylinositol phosphorylceramide B' (C24) → ceramide-2' (C24) + mannose-1D-myo-inositol 1-phosphate | endoplasmic reticulum | 3.1.4.- | ISC1 | 11006294, 18296751
IPS phospholipase C | H2O + mannosylinositol phosphorylceramide B' (C26) → ceramide-2' (C26) + mannose-1D-myo-inositol 1-phosphate | endoplasmic reticulum | 3.1.4.- | ISC1 | 11006294, 18296751
IPS phospholipase C | H2O + mannosylinositol phosphorylceramide B (C24) → ceramide-2 (C24) + mannose-1D-myo-inositol 1-phosphate | endoplasmic reticulum | 3.1.4.- | ISC1 | 11006294, 18296751
IPS phospholipase C | H2O + mannosylinositol phosphorylceramide B (C26) → ceramide-2 (C26) + mannose-1D-myo-inositol 1-phosphate | endoplasmic reticulum | 3.1.4.- | ISC1 | 11006294, 18296751
IPS phospholipase C | H2O + mannosylinositol phosphorylceramide C (C24) → ceramide-3 (C24) + mannose-1D-myo-inositol 1-phosphate | endoplasmic reticulum | 3.1.4.- | ISC1 | 11006294, 18296751
IPS phospholipase C | H2O + mannosylinositol phosphorylceramide C (C26) → ceramide-3 (C26) + mannose-1D-myo-inositol 1-phosphate | endoplasmic reticulum | 3.1.4.- | ISC1 | 11006294, 18296751
IPS phospholipase C | H2O + mannosylinositol phosphorylceramide D (C24) → ceramide-4 (C24) + mannose-1D-myo-inositol 1-phosphate | endoplasmic reticulum | 3.1.4.- | ISC1 | 11006294, 18296751
IPS phospholipase C | H2O + mannosylinositol phosphorylceramide D (C26) → ceramide-4 (C26) + mannose-1D-myo-inositol 1-phosphate | endoplasmic reticulum | 3.1.4.- | ISC1 | 11006294, 18296751
IPS phospholipase C | H2O + inositol phosphomannosylinositol phosphoceramide A (C24) → ceramide-1 (C24) + mannose-(1D-myo-inositol 1-phosphate)2 | endoplasmic reticulum | 3.1.4.- | ISC1 | 11006294, 18296751
IPS phospholipase C | H2O + inositol phosphomannosylinositol phosphoceramide A (C26) → ceramide-1 (C26) + mannose-(1D-myo-inositol 1-phosphate)2 | endoplasmic reticulum | 3.1.4.- | ISC1 | 11006294, 18296751
IPS phospholipase C | H2O + inositol phosphomannosylinositol phosphoceramide B' (C24) → ceramide-2' (C24) + mannose-(1D-myo-inositol 1-phosphate)2 | endoplasmic reticulum | 3.1.4.- | ISC1 | 11006294, 18296751
IPS phospholipase C | H2O + inositol phosphomannosylinositol phosphoceramide B' (C26) → ceramide-2' (C26) + mannose-(1D-myo-inositol 1-phosphate)2 | endoplasmic reticulum | 3.1.4.- | ISC1 | 11006294, 18296751
IPS phospholipase C | H2O + inositol phosphomannosylinositol phosphoceramide B (C24) → ceramide-2 (C24) + mannose-(1D-myo-inositol 1-phosphate)2 | endoplasmic reticulum | 3.1.4.- | ISC1 | 11006294, 18296751
IPS phospholipase C | H2O + inositol phosphomannosylinositol phosphoceramide B (C26) → ceramide-2 (C26) + mannose-(1D-myo-inositol 1-phosphate)2 | endoplasmic reticulum | 3.1.4.- | ISC1 | 11006294, 18296751
IPS phospholipase C | H2O + inositol phosphomannosylinositol phosphoceramide C (C24) → ceramide-3 (C24) + mannose-(1D-myo-inositol 1-phosphate)2 | endoplasmic reticulum | 3.1.4.- | ISC1 | 11006294, 18296751
IPS phospholipase C | H2O + inositol phosphomannosylinositol phosphoceramide C (C26) → ceramide-3 (C26) + mannose-(1D-myo-inositol 1-phosphate)2 | endoplasmic reticulum | 3.1.4.- | ISC1 | 11006294, 18296751
IPS phospholipase C | H2O + inositol phosphomannosylinositol phosphoceramide D (C24) → ceramide-4 (C24) + mannose-(1D-myo-inositol 1-phosphate)2 | endoplasmic reticulum | 3.1.4.- | ISC1 | 11006294, 18296751
IPS phospholipase C | H2O + inositol phosphomannosylinositol phosphoceramide D (C26) → ceramide-4 (C26) + mannose-(1D-myo-inositol 1-phosphate)2 | endoplasmic reticulum | 3.1.4.- | ISC1 | 11006294, 18296751
IPS phospholipase C | H2O + inositol-P-ceramide A (C24) → 1D-myo-inositol 3-phosphate + ceramide-1 (C24) + 2 H+ | mitochondrion | 3.1.4.- | ISC1 | 17880915, 18296751
IPS phospholipase C | H2O + inositol-P-ceramide A (C26) → 1D-myo-inositol 3-phosphate + ceramide-1 (C26) + 2 H+ | mitochondrion | 3.1.4.- | ISC1 | 17880915, 18296751
IPS phospholipase C | H2O + inositol-P-ceramide B' (C24) → 1D-myo-inositol 3-phosphate + ceramide-2' (C24) + 2 H+ | mitochondrion | 3.1.4.- | ISC1 | 17880915, 18296751
IPS phospholipase C | H2O + inositol-P-ceramide B' (C26) → 1D-myo-inositol 3-phosphate + ceramide-2' (C26) + 2 H+ | mitochondrion | 3.1.4.- | ISC1 | 17880915, 18296751
IPS phospholipase C | H2O + inositol-P-ceramide B (C24) → 1D-myo-inositol 3-phosphate + ceramide-2 (C24) + 2 H+ | mitochondrion | 3.1.4.- | ISC1 | 17880915, 18296751
IPS phospholipase C | H2O + inositol-P-ceramide B (C26) → 1D-myo-inositol 3-phosphate + ceramide-2 (C26) + 2 H+ | mitochondrion | 3.1.4.- | ISC1 | 17880915, 18296751
IPS phospholipase C | H2O + inositol-P-ceramide C (C24) → 1D-myo-inositol 3-phosphate + ceramide-3 (C24) + 2 H+ | mitochondrion | 3.1.4.- | ISC1 | 17880915, 18296751
IPS phospholipase C | H2O + inositol-P-ceramide C (C26) → 1D-myo-inositol 3-phosphate + ceramide-3 (C26) + 2 H+ | mitochondrion | 3.1.4.- | ISC1 | 17880915, 18296751
IPS phospholipase C | H2O + inositol-P-ceramide D (C24) → 1D-myo-inositol 3-phosphate + ceramide-4 (C24) + 2 H+ | mitochondrion | 3.1.4.- | ISC1 | 17880915, 18296751
IPS phospholipase C | H2O + inositol-P-ceramide D (C26) → 1D-myo-inositol 3-phosphate + ceramide-4 (C26) + 2 H+ | mitochondrion | 3.1.4.- | ISC1 | 17880915, 18296751
IPS phospholipase C | H2O + mannosylinositol phosphorylceramide A (C24) → ceramide-1 (C24) + mannose-1D-myo-inositol 1-phosphate | mitochondrion | 3.1.4.- | ISC1 | 17880915, 18296751
IPS phospholipase C | H2O + mannosylinositol phosphorylceramide A (C26) → ceramide-1 (C26) + mannose-1D-myo-inositol 1-phosphate | mitochondrion | 3.1.4.- | ISC1 | 17880915, 18296751
IPS phospholipase C | H2O + mannosylinositol phosphorylceramide B' (C24) → ceramide-2' (C24) + mannose-1D-myo-inositol 1-phosphate | mitochondrion | 3.1.4.- | ISC1 | 17880915, 18296751
IPS phospholipase C | H2O + mannosylinositol phosphorylceramide B' (C26) → ceramide-2' (C26) + mannose-1D-myo-inositol 1-phosphate | mitochondrion | 3.1.4.- | ISC1 | 17880915, 18296751
IPS phospholipase C | H2O + mannosylinositol phosphorylceramide B (C24) → ceramide-2 (C24) + mannose-1D-myo-inositol 1-phosphate | mitochondrion | 3.1.4.- | ISC1 | 17880915, 18296751
IPS phospholipase C | H2O + mannosylinositol phosphorylceramide B (C26) → ceramide-2 (C26) + mannose-1D-myo-inositol 1-phosphate | mitochondrion | 3.1.4.- | ISC1 | 17880915, 18296751
IPS phospholipase C | H2O + mannosylinositol phosphorylceramide C (C24) → ceramide-3 (C24) + mannose-1D-myo-inositol 1-phosphate | mitochondrion | 3.1.4.- | ISC1 | 17880915, 18296751
IPS phospholipase C | H2O + mannosylinositol phosphorylceramide C (C26) → ceramide-3 (C26) + mannose-1D-myo-inositol 1-phosphate | mitochondrion | 3.1.4.- | ISC1 | 17880915, 18296751
IPS phospholipase C | H2O + mannosylinositol phosphorylceramide D (C24) → ceramide-4 (C24) + mannose-1D-myo-inositol 1-phosphate | mitochondrion | 3.1.4.- | ISC1 | 17880915, 18296751
IPS phospholipase C | H2O + mannosylinositol phosphorylceramide D (C26) → ceramide-4 (C26) + mannose-1D-myo-inositol 1-phosphate | mitochondrion | 3.1.4.- | ISC1 | 17880915, 18296751
IPS phospholipase C | H2O + inositol phosphomannosylinositol phosphoceramide A (C24) → ceramide-1 (C24) + mannose-(1D-myo-inositol 1-phosphate)2 | mitochondrion | 3.1.4.- | ISC1 | 17880915, 18296751
IPS phospholipase C | H2O + inositol phosphomannosylinositol phosphoceramide A (C26) → ceramide-1 (C26) + mannose-(1D-myo-inositol 1-phosphate)2 | mitochondrion | 3.1.4.- | ISC1 | 17880915, 18296751
IPS phospholipase C | H2O + inositol phosphomannosylinositol phosphoceramide B' (C24) → ceramide-2' (C24) + mannose-(1D-myo-inositol 1-phosphate)2 | mitochondrion | 3.1.4.- | ISC1 | 17880915, 18296751
IPS phospholipase C | H2O + inositol phosphomannosylinositol phosphoceramide B' (C26) → ceramide-2' (C26) + mannose-(1D-myo-inositol 1-phosphate)2 | mitochondrion | 3.1.4.- | ISC1 | 17880915, 18296751
IPS phospholipase C | H2O + inositol phosphomannosylinositol phosphoceramide B (C24) → ceramide-2 (C24) + mannose-(1D-myo-inositol 1-phosphate)2 | mitochondrion | 3.1.4.- | ISC1 | 17880915, 18296751
IPS phospholipase C | H2O + inositol phosphomannosylinositol phosphoceramide B (C26) → ceramide-2 (C26) + mannose-(1D-myo-inositol 1-phosphate)2 | mitochondrion | 3.1.4.- | ISC1 | 17880915, 18296751
IPS phospholipase C | H2O + inositol phosphomannosylinositol phosphoceramide C (C24) → ceramide-3 (C24) + mannose-(1D-myo-inositol 1-phosphate)2 | mitochondrion | 3.1.4.- | ISC1 | 17880915, 18296751
IPS phospholipase C | H2O + inositol phosphomannosylinositol phosphoceramide C (C26) → ceramide-3 (C26) + mannose-(1D-myo-inositol 1-phosphate)2 | mitochondrion | 3.1.4.- | ISC1 | 17880915, 18296751
IPS phospholipase C | H2O + inositol phosphomannosylinositol phosphoceramide D (C24) → ceramide-4 (C24) + mannose-(1D-myo-inositol 1-phosphate)2 | mitochondrion | 3.1.4.- | ISC1 | 17880915, 18296751
IPS phospholipase C | H2O + inositol phosphomannosylinositol phosphoceramide D (C26) → ceramide-4 (C26) + mannose-(1D-myo-inositol 1-phosphate)2 | mitochondrion | 3.1.4.- | ISC1 | 17880915, 18296751
IPS phospholipase C | H2O + inositol-P-ceramide A (C24) → 1D-myo-inositol 1-phosphate + ceramide-1 (C24) + 2 H+ | endoplasmic reticulum | 3.1.4.- | ISC1 | 11006294, 18296751
IPS phospholipase C | H2O + inositol-P-ceramide A (C26) → 1D-myo-inositol 1-phosphate + ceramide-1 (C26) + 2 H+ | endoplasmic reticulum | 3.1.4.- | ISC1 | 11006294, 18296751
IPS phospholipase C | H2O + inositol-P-ceramide B' (C24) → 1D-myo-inositol 1-phosphate + ceramide-2' (C24) + 2 H+ | endoplasmic reticulum | 3.1.4.- | ISC1 | 11006294, 18296751
IPS phospholipase C | H2O + inositol-P-ceramide B' (C26) → 1D-myo-inositol 1-phosphate + ceramide-2' (C26) + 2 H+ | endoplasmic reticulum | 3.1.4.- | ISC1 | 11006294, 18296751
IPS phospholipase C | H2O + inositol-P-ceramide B (C24) → 1D-myo-inositol 1-phosphate + ceramide-2 (C24) + 2 H+ | endoplasmic reticulum | 3.1.4.- | ISC1 | 11006294, 18296751
IPS phospholipase C | H2O + inositol-P-ceramide B (C26) → 1D-myo-inositol 1-phosphate + ceramide-2 (C26) + 2 H+ | endoplasmic reticulum | 3.1.4.- | ISC1 | 11006294, 18296751
IPS phospholipase C | H2O + inositol-P-ceramide C (C24) → 1D-myo-inositol 1-phosphate + ceramide-3 (C24) + 2 H+ | endoplasmic reticulum | 3.1.4.- | ISC1 | 11006294, 18296751
IPS phospholipase C | H2O + inositol-P-ceramide C (C26) → 1D-myo-inositol 1-phosphate + ceramide-3 (C26) + 2 H+ | endoplasmic reticulum | 3.1.4.- | ISC1 | 11006294, 18296751
IPS phospholipase C | H2O + inositol-P-ceramide D (C24) → 1D-myo-inositol 1-phosphate + ceramide-4 (C24) + 2 H+ | endoplasmic reticulum | 3.1.4.- | ISC1 | 11006294, 18296751
IPS phospholipase C | H2O + inositol-P-ceramide D (C26) → 1D-myo-inositol 1-phosphate + ceramide-4 (C26) + 2 H+ | endoplasmic reticulum | 3.1.4.- | ISC1 | 11006294, 18296751
serine palmitotransferase | H+ + L-serine + palmitoyl-CoA → 3-ketosphinganine + CO2 + CoA | endoplasmic reticulum | 2.3.1.50 | LCB1 and SAC1 and LCB2 and ORM1 and ORM2 and TSC3 | 10713067, 18296751, 2066332, 8058731
3-dehydrosphinganine reductase | 3-ketosphinganine + H+ + NADPH → NADP(+) + sphinganine | endoplasmic reticulum | 1.1.1.102 | TSC10 | 18296751, 9804843
ceramide-1 synthase (24C) | sphinganine + tetracosanoyl-CoA → ceramide-1 (C24) + CoA + H+ | endoplasmic reticulum | 2.3.1.24 | LAC1 and LAG1 and LIP1 | 11387200, 15692566, 18296751
ceramide-1 synthase (26C) | hexacosanoyl-CoA + sphinganine → ceramide-1 (C26) + CoA + H+ | endoplasmic reticulum | 2.3.1.24 | LAC1 and LAG1 and LIP1 | 11387200, 15692566, 18296751
phytosphingosine synthesis | H+ + NADPH + oxygen + sphinganine → H2O + NADP(+) + phytosphingosine | endoplasmic reticulum | 1.-.-.- | SUR2 | 18296751, 9368039
sphingolipid long chain base kinase (sphinganine) | ATP + sphinganine → ADP + H+ + sphinganine 1-phosphate | endoplasmic reticulum | 2.7.1.91 | LCB5 or LCB4 | 18296751, 9677363
sphinganine phosphate lyase | sphinganine 1-phosphate → hexadecanal + O-phosphoethanolamine | endoplasmic reticulum | 4.1.2.27 | DPL1 | 18296751, 9334171
sphingoid base-phosphate phosphatase (sphinganine 1-phosphatase) | H2O + sphinganine 1-phosphate → phosphate + sphinganine | endoplasmic reticulum | 3.1.3.- | LCB3 or YSR3 | 18296751, 9353337, 9419344
2-Propyn-1-al:NAD+ oxidoreductase | H2O + NAD + 2-Propynal ⇌ 2 H+ + NADH + Propynoate | cytoplasm | 1.2.1.3 | HFD1 | -
3alpha,7alpha-Dihydroxy-5beta-cholestan-26-al:NAD+ oxidoreductase | H2O + NAD + 3alpha,7alpha-Dihydroxy-5beta-cholestan-26-al ⇌ 2 H+ + NADH + 3alpha,7alpha-Dihydroxy-5beta-cholestanate | cytoplasm | 1.2.1.3 | HFD1 | -

Genes: TSC10, SUR2, SCS7, LAC1, LAG1, LIP1, YDC1, ISC1, YPC1, DPL1, LCB1, SAC1, LCB2, ORM1, ORM2, TSC3, LCB3, YSR3, LCB5, LCB4, HFD1

Subsystem: Sphingolipid metabolism